SRR22360819_bin.4 (ParkinsonLab/Chicken_microbiome): L-lysine biosynthesis II
Organism: an organism or community that the file does not name
3 reactions and 5 genes.

- ATP + L-Aspartate <-> ADP + 4-Phospho-L-aspartate in the cytosol. ATP:L-aspartate 4-phosphotransferase (EC 2.7.2.4), encoded by k141_172719_12304_10997 or k141_82501_4136_2832.
- Phosphate + NADP + L-Aspartate4-semialdehyde <-> H+ + NADPH + 4-Phospho-L-aspartate in the cytosol. L-Aspartate-4-semialdehyde:NADP+ oxidoreductase (phosphorylating) (EC 1.2.1.11), encoded by k141_86428_9594_10616.
- LL-2,6-Diaminopimelate <-> meso-2,6-Diaminopimelate in the cytosol. LL-2,6-Diaminoheptanedioate 2-epimerase (EC 5.1.1.7), encoded by k141_40449_5432_6265 or k141_91522_1498_2337.

Genes: k141_172719_12304_10997, k141_82501_4136_2832, k141_86428_9594_10616, k141_40449_5432_6265, k141_91522_1498_2337